One subsystem of universal_model_io (krotlkpt/D_glgC_FBA), a genome-scale metabolic model of an organism or community that the file does not name: 3 reactions.
The model file names no subsystems; reactions are grouped by the subsystem or pathway that their identifiers have in BiGG, VMH, KEGG or MetaCyc, so a group may be only a fragment of its pathway.

- 2-Oxoglutarate + H+ + L-Lysine + NADPH => H2O + NADP+ + L Saccharopine C11H19N2O6 in the cytosol. L-lysine-alpha-ketoglutarate reductase, no gene assigned.
- H2O + NAD+ + L Saccharopine C11H19N2O6 => L 2 Aminoadipate 6 semialdehyde C6H11NO3 + L-Glutamate + H+ + NADH in the cytosol. Aminoadipic semialdehyde synthase, no gene assigned.
- L 2 Aminoadipate 6 semialdehyde C6H11NO3 + H2O + NADP+ => L 2 Aminoadipate C6H10NO4 + 2 H+ + NADPH in the cytosol. L-aminoadipate-semialdehyde dehydrogenase (NADPH), no gene assigned.

Subsystem: Amino acid metabolism: Lysine degradation